One subsystem of 2702.502 (emmamglass/bacterialvaginosis_interactions), a genome-scale metabolic model of Gardnerella vaginalis: 4 reactions and 3 genes.
The model file names no subsystems; reactions are grouped by the subsystem or pathway that their identifiers have in BiGG, VMH, KEGG or MetaCyc, so a group may be only a fragment of its pathway.
The model names genes by KEGG entries, such as sbr:SY1_23010. These are probably homologs, not this organism's own genes.

1. FAD nucleotidohydrolase, EC 3.6.1.18, 3.6.1.9
   FAD + H2O -> FMN + AMP + 2 H+  (cytosol)

2. ATP:riboflavin 5'-phosphotransferase, EC 2.7.1.26
   Riboflavin + ATP <-> FMN + ADP  (cytosol)
   Genes: sbr:SY1_23010 or pra:PALO_10240 or gva:HMPREF0424_0288

3. ATP:FMN adenylyltransferase, EC 2.7.7.2
   ATP + FMN -> FAD + PPi  (cytosol)
   Genes: sbr:SY1_23010 or gva:HMPREF0424_0288

4. Fmn Hydrolase, EC 3.1.3.-, 3.1.3.102, 3.1.3.2
   H2O + FMN -> Phosphate + H+ + Riboflavin  (cytosol)
   Genes: pra:PALO_10240

Genes: sbr:SY1_23010, pra:PALO_10240, gva:HMPREF0424_0288

Subsystem: Riboflavin metabolism